One subsystem of Gut microbiome atlas model msp_0299, a genome-scale metabolic model of [Eubacterium] ramulus (metagenomic species pangenome msp_0299): 12 reactions.
The model file names no subsystems; reactions are grouped by the subsystem or pathway that their identifiers have in BiGG, VMH, KEGG or MetaCyc, so a group may be only a fragment of its pathway.

1. (R,R)-Tartrate hydro-lyase, EC 4.2.1.32, 4.2.1.81
   Tartrate => H2O + Oxaloacetate  (cytosol)

2. 4-Hydroxy-2-oxoglutarate glyoxylate-lyase, EC 4.1.3.16, 4.1.1.3, 4.1.2.14
   4-Hydroxy-2-oxoglutarate => Pyruvate + Glyoxalate  (cytosol)

3. Glycolate:NAD+ oxidoreductase, EC 1.1.1.26, 1.1.1.29
   NADH + Glyoxalate + H+ => NAD + Glycolate  (cytosol)

4. (S)-2-Hydroxy-acid:oxygen 2-oxidoreductase, EC 1.1.3.15
   O2 + Glycolate => H2O2 + Glyoxalate  (cytosol)

5. Formate:NAD+ oxidoreductase, EC 1.2.1.2
   NAD + Formate => NADH + CO2  (cytosol)

6. 2-Phosphoglycolate phosphohydrolase, EC 3.1.3.18
   H2O + 2-Phosphoglycolate => Phosphate + H+ + Glycolate  (cytosol)

7. Hydroxypyruvate ketol-isomerase, EC 5.3.1.22
   Hydroxypyruvate <=> Tartronate semialdehyde  (cytosol)

8. (R)-Glycerate:NAD+ oxidoreductase, EC 1.1.1.60
   NADH + H+ + Tartronate semialdehyde => NAD + Glycerate  (cytosol)

9. (R)-Glycerate:NADP+ oxidoreductase, EC 1.1.1.60
   NADPH + H+ + Tartronate semialdehyde => NADP + Glycerate  (cytosol)

10. Glycol:NAD+ oxidoreductase, EC 1.1.1.77
   NAD + 1,2-Ethanediol <=> NADH + H+ + Glycolaldehyde  (cytosol)

11. glycolaldehyde:NAD+ oxidoreductase, EC 1.2.1.21
   H2O + NAD + Glycolaldehyde => NADH + 2 H+ + Glycolate  (cytosol)

12. L-Glutamate:ferredoxin oxidoreductase (transaminating), EC 1.4.7.1
   2-Oxoglutarate + L-Glutamine + 2 H+ + 2 Reducedferredoxin => 2 L-Glutamate + 2 Oxidizedferredoxin  (cytosol)

Subsystem: Glyoxylate and dicarboxylate metabolism